A KEGG organism pathway
Organism: Corynebacterium freiburgense (Prokaryotes > Bacteria > Actinomycetota > Corynebacterium) (part 4 of 6)
Derived from the reference map by orthology, which does not show that the pathway is active here.

Further reactions:
- Cobalt-precorrin 6 <=> Cobalt-dihydro-precorrin 6. Cobalt-precorrin 6 + NADH + H+ <=> Cobalt-dihydro-precorrin 6 + NAD+ (R05812, EC 1.3.1.106). Catalysed by precorrin-6A/cobalt-precorrin-6A reductase: cobK.
- Cobalt-dihydro-precorrin 6 <=> Cobalt-precorrin 7. Cobalt-dihydro-precorrin 6 + S-Adenosyl-L-methionine <=> Cobalt-precorrin 7 + S-Adenosyl-L-homocysteine + CO2 (R07774, EC 2.1.1.196). Catalysed by precorrin-6B C5,15-methyltransferase / cobalt-precorrin-6B C5,C15-methyltransferase: cobL.
- Cobalt-precorrin 7 <=> Cobalt-precorrin 8. Cobalt-precorrin 7 + S-Adenosyl-L-methionine <=> Cobalt-precorrin 8 + S-Adenosyl-L-homocysteine (R07775, EC 2.1.1.289). Catalysed by precorrin-6B C5,15-methyltransferase / cobalt-precorrin-6B C5,C15-methyltransferase: cobL.
- Cobalt-precorrin 8 <=> Cobyrinate (R05814, EC 5.4.99.60). Catalysed by precorrin-8X/cobalt-precorrin-8 methylmutase: cobH.
- Cobyrinate <=> Cob(II)yrinate a,c diamide. Cobyrinate + 2 L-Glutamine + 2 ATP + 2 H2O <=> Cob(II)yrinate a,c diamide + 2 L-Glutamate + 2 ADP + 2 Orthophosphate (R05815, EC 6.3.5.11). Catalysed by cobyrinic acid a,c-diamide synthase: cobB1.
- Dolichyl phosphate D-mannose + [Protein]-L-serine <=> (Man)1 (Ser/Thr)1. Dolichyl phosphate D-mannose + [Protein]-L-serine <=> Dolichyl phosphate + G13027 (R07620, EC 2.4.1.109). Catalysed by dolichyl-phosphate-mannose-protein mannosyltransferase: pmt (CFREI_04075).
- 5-Aminopentanoate <=> 5-Oxopentanoate. 5-Aminopentanoate + 2-Oxoglutarate <=> 5-Oxopentanoate + L-Glutamate (R02274, EC 2.6.1.48). Catalysed by 4-aminobutyrate aminotransferase / (S)-3-amino-2-methylpropionate transaminase / 5-aminovalerate transaminase: gabT.
- 5-Oxopentanoate <=> Glutarate. 5-Oxopentanoate + NAD+ + H2O <=> Glutarate + NADH + H+ (R02401, EC 1.2.1.20). Catalysed by succinate-semialdehyde dehydrogenase / glutarate-semialdehyde dehydrogenase: gabD1, gabD2, gabD3.
- Glutaryl-CoA <=> Crotonoyl-CoA. Glutaryl-CoA + Electron-transferring flavoprotein <=> Crotonoyl-CoA + Reduced electron-transferring flavoprotein + CO2 (R02488, EC 1.3.8.6). Catalysed by glutaryl-CoA dehydrogenase: mmgC (CFREI_01570).
- D-Glycerate <=> 2-Phospho-D-glycerate. D-Glycerate + ATP <=> 2-Phospho-D-glycerate + ADP (R08572, EC 2.7.1.165). Catalysed by glycerate 2-kinase: garK1 (CFREI_08950), garK2 (CFREI_10805).
- Glycine <=> Ammonia. Glycine + Tetrahydrofolate + NAD+ <=> 5,10-Methylenetetrahydrofolate + Ammonia + CO2 + NADH + H+ (R01221, EC 1.4.1.27). Catalysed by dihydrolipoyl dehydrogenase: lpd.
- 3-Ketoglutaryl-[acp] methyl ester <=> 3-Hydroxyglutaryl-[acp] methyl ester. 3-Ketoglutaryl-[acp] methyl ester + NADPH + H+ <=> 3-Hydroxyglutaryl-[acp] methyl ester + NADP+ (R10116, EC 1.1.1.100). Catalysed by 3-oxoacyl-[acyl-carrier protein] reductase: ycdF, fabG1, fabG3.
- 3-Ketopimeloyl-[acp] methyl ester <=> 3-Hydroxypimeloyl-[acp] methyl ester. 3-Ketopimeloyl-[acp] methyl ester + NADPH + H+ <=> 3-Hydroxypimeloyl-[acp] methyl ester + NADP+ (R10120, EC 1.1.1.100). Catalysed by 3-oxoacyl-[acyl-carrier protein] reductase: ycdF, fabG1, fabG3.
- Guanosine <=> alpha-D-Ribose 1-phosphate. Guanosine + Orthophosphate <=> Guanine + alpha-D-Ribose 1-phosphate (R02147, EC 2.4.2.1). Catalysed by purine-nucleoside phosphorylase: deoD (CFREI_03480); purine-nucleoside/S-methyl-5'-thioadenosine phosphorylase / adenosine deaminase: yfiH.
- 2-Methoxy-6-all-trans-polyprenyl-1,4-benzoquinol <=> 5-Methoxy-2-methyl-3-(all-trans-polyprenyl)benzene-1,4-diol. S-Adenosyl-L-methionine + 2-Methoxy-6-all-trans-polyprenyl-1,4-benzoquinol <=> S-Adenosyl-L-homocysteine + 5-Methoxy-2-methyl-3-(all-trans-polyprenyl)benzene-1,4-diol (R09737, EC 2.1.1.201). Catalysed by demethylmenaquinone methyltransferase / 2-methoxy-6-polyprenyl-1,4-benzoquinol methylase: ubiE1.
- UDP-glucose <=> UDP-glucuronate. UDP-glucose + H2O + 2 NAD+ <=> UDP-glucuronate + 2 NADH + 2 H+ (R00286, EC 1.1.1.22). Catalysed by UDPglucose 6-dehydrogenase: tuaD (CFREI_08900).
- Nicotinate D-ribonucleotide <=> Deamino-NAD+. ATP + Nicotinate D-ribonucleotide <=> Diphosphate + Deamino-NAD+ (R03005, EC 2.7.7.1, 2.7.7.18). Catalysed by nicotinate-nucleotide adenylyltransferase: nadD (CFREI_10545); HTH-type transcriptional regulator, transcriptional repressor of NAD biosynthesis genes: nadR (CFREI_01795).
- Deamino-NAD+ <=> NAD+. ATP + Deamino-NAD+ + Ammonia <=> AMP + Diphosphate + NAD+ (R00189, EC 6.3.1.5). Catalysed by NAD+ synthase: nadE (CFREI_11320).
- (Z)-But-2-ene-1,2,3-tricarboxylate <=> (2S,3R)-3-Hydroxybutane-1,2,3-tricarboxylate. (2S,3R)-3-Hydroxybutane-1,2,3-tricarboxylate <=> (Z)-But-2-ene-1,2,3-tricarboxylate + H2O (R04425, EC 4.2.1.99). Catalysed by aconitate hydratase A / 2-methylisocitrate dehydratase: acn.
- L-Leucine <=> 4-Methyl-2-oxopentanoate. L-Leucine + 2-Oxoglutarate <=> 4-Methyl-2-oxopentanoate + L-Glutamate (R01090, EC 2.6.1.42). Catalysed by branched-chain amino acid aminotransferase: ilvE.
- Pyruvate <=> L-Alanine. L-Alanine + 2-Oxoglutarate <=> Pyruvate + L-Glutamate (R00258, EC 2.6.1.2). Catalysed by alanine-synthesizing transaminase: alaA (CFREI_12770).
- Anthraniloyl-CoA <=> 2-Methylquinolin-4-ol. Anthraniloyl-CoA + 2 Malonyl-CoA <=> 2-Methylquinolin-4-ol + 3 CO2 + 3 CoA (R12049, EC 2.3.1.-). Catalysed by acyl carrier protein: CFREI_10010.
- Indoleglycerol phosphate <=> Indole. Indoleglycerol phosphate <=> Indole + D-Glyceraldehyde 3-phosphate (R02340, EC 4.2.1.20). Catalysed by tryptophan synthase alpha chain: trpA; tryptophan synthase beta chain: trpB1, trpB2.
- Acetate <=> Acetyl-CoA. ATP + Acetate + CoA <=> AMP + Diphosphate + Acetyl-CoA (R00235, EC 6.2.1.1). Catalysed by acetyl-CoA synthetase: acsA (CFREI_01555).
- 5,10-Methylenetetrahydrofolate <=> 5-Methyltetrahydrofolate. 5-Methyltetrahydrofolate + NAD+ <=> 5,10-Methylenetetrahydrofolate + NADH + H+ (R07168, EC 1.5.1.54). Catalysed by methylenetetrahydrofolate reductase (NADH): metF (CFREI_09460).
- 2-Oxo-3-hydroxy-4-phosphobutanoate <=> O-Phospho-4-hydroxy-L-threonine. O-Phospho-4-hydroxy-L-threonine + 2-Oxoglutarate <=> 2-Oxo-3-hydroxy-4-phosphobutanoate + L-Glutamate (R05085, EC 2.6.1.52). Catalysed by phosphoserine aminotransferase: serC.
- Adenosine <=> Inosine. Adenosine + H2O <=> Inosine + Ammonia (R01560, EC 3.5.4.4). Catalysed by adenosine deaminase: CFREI_02570; purine-nucleoside/S-methyl-5'-thioadenosine phosphorylase / adenosine deaminase: yfiH.
- Inosine <=> Hypoxanthine. Inosine + Orthophosphate <=> Hypoxanthine + alpha-D-Ribose 1-phosphate (R01863, EC 2.4.2.1). Catalysed by purine-nucleoside phosphorylase: deoD; purine-nucleoside/S-methyl-5'-thioadenosine phosphorylase / adenosine deaminase: yfiH.
- Thiamin monophosphate <=> Thiamine. Thiamin monophosphate + H2O <=> Thiamine + Orthophosphate (R02135, EC 3.1.3.100). Catalysed by ribosome biogenesis GTPase / thiamine phosphate phosphatase: rsgA (CFREI_03135).
- L-Threonine <=> 2-Oxobutanoate. L-Threonine <=> 2-Oxobutanoate + Ammonia (R00996, EC 4.3.1.19). Catalysed by threonine dehydratase: ilvA (CFREI_09190).
- S-Adenosyl-L-homocysteine <=> S-Ribosyl-L-homocysteine. S-Adenosyl-L-homocysteine + H2O <=> S-Ribosyl-L-homocysteine + Adenine (R00194, EC 3.2.2.9). Catalysed by adenosylhomocysteine nucleosidase: mtnN.
- Ammonia <=> L-Glutamine. ATP + L-Glutamate + Ammonia <=> ADP + Orthophosphate + L-Glutamine (R00253, EC 6.3.1.2). Catalysed by glutamine synthetase: glnA1 (CFREI_09710), glnA2 (CFREI_09750).
- (2R)-3-Sulfolactate <=> 3-Sulfopyruvate. (2R)-3-Sulfolactate + NAD+ <=> 3-Sulfopyruvate + NADH + H+ (R07136, EC 1.1.1.37). Catalysed by malate dehydrogenase: mdh.
- 3-Oxopropanoate <=> Acetyl-CoA. 3-Oxopropanoate + CoA + NAD+ <=> Acetyl-CoA + CO2 + NADH + H+ (R00705, EC 1.2.1.18, 1.2.1.27). Catalysed by malonate-semialdehyde dehydrogenase (acetylating) / methylmalonate-semialdehyde dehydrogenase: mmsA1 (CFREI_05085), mmsA2 (CFREI_07415).
- 3-Oxopropanoate <=> Acetyl-CoA. 3-Oxopropanoate + CoA + NADP+ <=> Acetyl-CoA + CO2 + NADPH + H+ (R00706, EC 1.2.1.18). Catalysed by malonate-semialdehyde dehydrogenase (acetylating) / methylmalonate-semialdehyde dehydrogenase: mmsA1, mmsA2.
- O-Phospho-L-homoserine <=> L-Threonine. O-Phospho-L-homoserine + H2O <=> L-Threonine + Orthophosphate (R01466, EC 4.2.3.1). Catalysed by threonine synthase: thrC (CFREI_00130).
- Ascorbate <=> L-Ascorbate 6-phosphate. Protein N(pi)-phospho-L-histidine + Ascorbate <=> Protein histidine + L-Ascorbate 6-phosphate (R07671, EC 2.7.1.194). Catalysed by ascorbate PTS system EIIA or EIIAB component: ulaC (CFREI_01870); ascorbate PTS system EIIC component: ulaA (CFREI_01875).
- L-Serine <=> Pyruvate. L-Serine <=> Pyruvate + Ammonia (R00220, EC 4.3.1.19). Catalysed by threonine dehydratase: ilvA.
- 8-Amino-7-(carboxyamino)nonanoate <=> Dethiobiotin. 8-Amino-7-(carboxyamino)nonanoate + ATP <=> Dethiobiotin + ADP + Orthophosphate (R12934, EC 6.3.3.3). Catalysed by dethiobiotin synthetase: bioD.
- L-Glutamate + L-Cysteine <=> gamma-L-Glutamyl-L-cysteine. ATP + L-Glutamate + L-Cysteine <=> ADP + Orthophosphate + gamma-L-Glutamyl-L-cysteine (R00894, EC 6.3.2.2). Catalysed by glutamate---cysteine ligase / carboxylate-amine ligase: ybdK (CFREI_12330).
- 1D-myo-Inositol 3-phosphate <=> myo-Inositol. 1D-myo-Inositol 3-phosphate + H2O <=> myo-Inositol + Orthophosphate (R01187, EC 3.1.3.25). Catalysed by myo-inositol-1(or 4)-monophosphatase: suhB2 (CFREI_07900), impA (CFREI_09065).
- Dihydrolipoylprotein <=> Lipoylprotein. Dihydrolipoylprotein + NAD+ <=> Lipoylprotein + NADH + H+ (R03815, EC 1.8.1.4). Catalysed by dihydrolipoyl dehydrogenase: lpd.
- 1-Acyl-sn-glycerol 3-phosphate <=> Phosphatidate. Phosphatidate + CoA <=> 1-Acyl-sn-glycerol 3-phosphate + Acyl-CoA (R02241, EC 2.3.1.51). Catalysed by 1-acyl-sn-glycerol-3-phosphate acyltransferase: plsC1 (CFREI_09520).
- 1,2-Diacyl-sn-glycerol <=> Triacylglycerol. Triacylglycerol + CoA <=> 1,2-Diacyl-sn-glycerol + Acyl-CoA (R02251, EC 2.3.1.20). Catalysed by diacylglycerol O-acyltransferase / trehalose O-mycolyltransferase / mycolyltransferase Ag85: fbpC3.
- cis-4-Hydroxy-D-proline <=> 1-Pyrroline-4-hydroxy-2-carboxylate. cis-4-Hydroxy-D-proline + Acceptor <=> 1-Pyrroline-4-hydroxy-2-carboxylate + Reduced acceptor (R11428, EC 1.5.99.-). Catalysed by D-hydroxyproline dehydrogenase subunit beta: hcnC (CFREI_06660); D-hydroxyproline dehydrogenase subunit alpha: hcnB (CFREI_06650).
- 1-Pyrroline-4-hydroxy-2-carboxylate <=> 2,5-Dioxopentanoate. 1-Pyrroline-4-hydroxy-2-carboxylate + H2O <=> 2,5-Dioxopentanoate + Ammonia (R02280, EC 3.5.4.22). Catalysed by 1-pyrroline-4-hydroxy-2-carboxylate deaminase: dapAL (CFREI_06680).
- (S)-1-Pyrroline-5-carboxylate <=> L-Proline. L-Proline + NAD+ <=> (S)-1-Pyrroline-5-carboxylate + NADH + H+ (R01248, EC 1.5.1.2). Catalysed by pyrroline-5-carboxylate reductase: proC.
- delta-Carotene <=> alpha-Carotene (R06962, EC 5.5.1.19). Catalysed by lycopene beta-cyclase: CFREI_07060.
- Phosphatidate <=> CDP-diacylglycerol. CTP + Phosphatidate <=> Diphosphate + CDP-diacylglycerol (R01799, EC 2.7.7.41). Catalysed by phosphatidate cytidylyltransferase: cdsA (CFREI_08700).
- Fe-coproporphyrin III <=> Heme. Fe-coproporphyrin III + 2 S-Adenosyl-L-methionine <=> Heme + 2 CO2 + 2 5'-Deoxyadenosine + 2 L-Methionine (R12002, EC 1.3.98.6). Catalysed by AdoMet-dependent heme synthase: albA1 (CFREI_10725).
- L-Arogenate <=> L-Phenylalanine. L-Arogenate <=> L-Phenylalanine + H2O + CO2 (R00691, EC 4.2.1.51). Catalysed by prephenate dehydratase: pheA.
- Nitrate <=> Nitrite. Nitrate + Hydroquinone <=> Nitrite + Quinone + H2O (R09497, EC 1.7.5.1). Catalysed by nitrate reductase / nitrite oxidoreductase, alpha subunit: narG; nitrate reductase / nitrite oxidoreductase, beta subunit: narH; nitrate reductase gamma subunit: narX1.
- UDP-alpha-D-galactose <=> UDP-alpha-D-galactofuranose (R00505, EC 5.4.99.9). Catalysed by UDP-galactopyranose mutase: glf (CFREI_13080).
- Hexadecanoic acid <=> Palmitoyl-CoA. ATP + Hexadecanoic acid + CoA <=> AMP + Palmitoyl-CoA + Diphosphate (R01280, EC 6.2.1.3). Catalysed by long-chain-fatty-acid---CoA ligase: fadD (CFREI_01195), CFREI_10200.
- D-Ribose 5-phosphate <=> 5-Phospho-alpha-D-ribose 1-diphosphate. ATP + D-Ribose 5-phosphate <=> AMP + 5-Phospho-alpha-D-ribose 1-diphosphate (R01049, EC 2.7.6.1). Catalysed by ribose-phosphate pyrophosphokinase: prs (CFREI_04325).
- D-Ribose 5-phosphate + D-Glyceraldehyde 3-phosphate + L-Glutamine <=> Pyridoxal phosphate. D-Ribose 5-phosphate + D-Glyceraldehyde 3-phosphate + L-Glutamine <=> Pyridoxal phosphate + L-Glutamate + 3 H2O + Orthophosphate (R10089, EC 4.3.3.6). Catalysed by pyridoxal 5'-phosphate synthase pdxS subunit: pdxS (CFREI_07735); pyridoxal 5'-phosphate synthase pdxT subunit: pdxT (CFREI_07715).
- 2-Oxoadipate <=> Glutaryl-CoA. 2-Oxoadipate + CoA + NAD+ <=> Glutaryl-CoA + CO2 + NADH + H+ (R01933, EC 1.2.1.-). Catalysed by dihydrolipoyl dehydrogenase: lpd.
- Malonyl-[acyl-carrier protein] + Hexadecanoyl-[acp] <=> 3-Oxostearoyl-[acp]. Hexadecanoyl-[acp] + Malonyl-[acyl-carrier protein] <=> 3-Oxostearoyl-[acp] + Acyl-carrier protein + CO2 (R07762, EC 2.3.1.-). Catalysed by fatty acid synthase, bacteria type: fabF1, fabF2.
- 3-Oxostearoyl-[acp] <=> (3R)-3-Hydroxyoctadecanoyl-[acyl-carrier protein]. 3-Oxostearoyl-[acp] + NADPH + H+ <=> (3R)-3-Hydroxyoctadecanoyl-[acyl-carrier protein] + NADP+ (R07763, EC 1.1.1.100, 2.3.1.-). Catalysed by 3-oxoacyl-[acyl-carrier protein] reductase: ycdF, fabG1, fabG3; fatty acid synthase, bacteria type: fabF1, fabF2.
- (3R)-3-Hydroxyoctadecanoyl-[acyl-carrier protein] <=> (2E)-Octadecenoyl-[acp]. (3R)-3-Hydroxyoctadecanoyl-[acyl-carrier protein] <=> (2E)-Octadecenoyl-[acp] + H2O (R07764, EC 2.3.1.-). Catalysed by fatty acid synthase, bacteria type: fabF1, fabF2.
- (2E)-Octadecenoyl-[acp] <=> Octadecanoyl-[acyl-carrier protein]. (2E)-Octadecenoyl-[acp] + NADH + H+ <=> Octadecanoyl-[acyl-carrier protein] + NAD+ (R07765, EC 2.3.1.-). Catalysed by fatty acid synthase, bacteria type: fabF1, fabF2.
- Retinol <=> Retinal. Retinol + NAD+ <=> Retinal + NADH + H+ (R02124, EC 1.1.1.1). Catalysed by alcohol dehydrogenase, propanol-preferring: adh (CFREI_12585).
- CoA <=> Acyl-carrier protein. CoA + Apo-[acyl-carrier protein] <=> Adenosine 3',5'-bisphosphate + Acyl-carrier protein (R01625, EC 2.7.8.7). Catalysed by holo-[acyl-carrier protein] synthase: acpS (CFREI_11080); enterobactin synthetase component D / holo-[acyl-carrier protein] synthase: npt (CFREI_08370).
- Acyl-carrier protein <=> Pantetheine 4'-phosphate. Acyl-carrier protein + H2O <=> Pantetheine 4'-phosphate + Apo-[acyl-carrier protein] (R01623, EC 3.1.4.14). Catalysed by [acyl-carrier-protein] phosphodiesterase: CFREI_08375.
- Hexadecanoyl-[acp] <=> Palmitoyl-CoA. Hexadecanoyl-[acp] + CoA <=> Palmitoyl-CoA + Acyl-carrier protein (R10700, EC 2.3.1.-). Catalysed by fatty acid synthase, bacteria type: fabF1, fabF2.
- Acetyl-CoA <=> Malonyl-CoA. Malonyl-CoA + Pyruvate <=> Acetyl-CoA + Oxaloacetate (R00353, EC 2.1.3.1). Catalysed by methylmalonyl-CoA carboxyltransferase 5S subunit: CFREI_03385; methylmalonyl-CoA carboxyltransferase 12S subunit: CFREI_03390, CFREI_03395; methylmalonyl-CoA carboxyltransferase 1.3S subunit: CFREI_03400.
- 3-Oxopropanoate <=> beta-Alanine. beta-Alanine + 2-Oxoglutarate <=> 3-Oxopropanoate + L-Glutamate (R00908, EC 2.6.1.19, 2.6.1.55). Catalysed by 4-aminobutyrate aminotransferase / (S)-3-amino-2-methylpropionate transaminase / 5-aminovalerate transaminase: gabT; taurine---2-oxoglutarate transaminase: davT (CFREI_07410).
- Propanoyl-CoA <=> Propanoyl phosphate. Propanoyl-CoA + Orthophosphate <=> Propanoyl phosphate + CoA (R00921, EC 2.3.1.8). Catalysed by phosphate acetyltransferase: pta.
- Propanoyl-CoA <=> (S)-Methylmalonyl-CoA. (S)-Methylmalonyl-CoA + Pyruvate <=> Propanoyl-CoA + Oxaloacetate (R00930, EC 2.1.3.1). Catalysed by methylmalonyl-CoA carboxyltransferase 5S subunit: CFREI_03385.
- Fumarate <=> L-Aspartate. L-Aspartate <=> Fumarate + Ammonia (R00490, EC 4.3.1.1). Catalysed by aspartate ammonia-lyase: aspA (CFREI_06815).
- L-Glutamate <=> L-Glutamine. L-Glutamine + H2O <=> L-Glutamate + Ammonia (R00256, EC 3.5.1.2, 6.3.5.5). Catalysed by carbamoyl-phosphate synthase large subunit: carB; carbamoyl-phosphate synthase small subunit: carA; phosphoribosylformylglycinamidine synthase subunit PurQ / glutaminase: purQ.
- L-Glutamate <=> D-Glutamate (R00260, EC 5.1.1.3). Catalysed by glutamate racemase: murI (CFREI_11195).
- L-Glutamate <=> (S)-1-Pyrroline-5-carboxylate. (S)-1-Pyrroline-5-carboxylate + NAD+ + 2 H2O <=> L-Glutamate + NADH + H+ (R00707, EC 1.2.1.88). Catalysed by RHH-type transcriptional regulator, proline utilization regulon repressor / proline dehydrogenase / delta 1-pyrroline-5-carboxylate dehydrogenase: rocA.
- L-erythro-4-Hydroxyglutamate <=> L-1-Pyrroline-3-hydroxy-5-carboxylate. L-1-Pyrroline-3-hydroxy-5-carboxylate + NAD+ + 2 H2O <=> L-erythro-4-Hydroxyglutamate + NADH + H+ (R04444, EC 1.2.1.88). Catalysed by RHH-type transcriptional regulator, proline utilization regulon repressor / proline dehydrogenase / delta 1-pyrroline-5-carboxylate dehydrogenase: rocA.
- L-erythro-4-Hydroxyglutamate <=> L-1-Pyrroline-3-hydroxy-5-carboxylate. L-1-Pyrroline-3-hydroxy-5-carboxylate + NADP+ + 2 H2O <=> L-erythro-4-Hydroxyglutamate + NADPH + H+ (R04445, EC 1.2.1.88). Catalysed by RHH-type transcriptional regulator, proline utilization regulon repressor / proline dehydrogenase / delta 1-pyrroline-5-carboxylate dehydrogenase: rocA.
- L-erythro-4-Hydroxyglutamate <=> L-4-Hydroxyglutamate semialdehyde. L-erythro-4-Hydroxyglutamate + NADH + H+ <=> L-4-Hydroxyglutamate semialdehyde + NAD+ + H2O (R05051, EC 1.2.1.88). Catalysed by RHH-type transcriptional regulator, proline utilization regulon repressor / proline dehydrogenase / delta 1-pyrroline-5-carboxylate dehydrogenase: rocA.
- Glycolaldehyde <=> Glycolate. Glycolaldehyde + NAD+ + H2O <=> Glycolate + NADH + H+ (R01333, EC 1.2.1.21). Catalysed by lactaldehyde dehydrogenase / glycolaldehyde dehydrogenase: aldA (CFREI_03870).
- Pyruvate <=> (S)-Lactate. (S)-Lactate + 2 Ferricytochrome c <=> Pyruvate + 2 Ferrocytochrome c + 2 H+ (R00196, EC 1.1.2.3). Catalysed by L-lactate dehydrogenase (cytochrome): mdlB (CFREI_10520).
- Acetate <=> Acetyl adenylate. ATP + Acetate <=> Diphosphate + Acetyl adenylate (R00316, EC 6.2.1.1). Catalysed by acetyl-CoA synthetase: acsA.
- Acetyl adenylate <=> Acetyl-CoA. Acetyl adenylate + CoA <=> AMP + Acetyl-CoA (R00236, EC 6.2.1.1). Catalysed by acetyl-CoA synthetase: acsA.
- Acetaldehyde <=> Acetate. Acetaldehyde + NADP+ + H2O <=> Acetate + NADPH + H+ (R00711, EC 1.2.1.-). Catalysed by aldehyde dehydrogenase: aldB (CFREI_12590).
- Methylglyoxal <=> Pyruvate. Methylglyoxal + NAD+ + H2O <=> Pyruvate + NADH + H+ (R00203, EC 1.2.1.22). Catalysed by lactaldehyde dehydrogenase / glycolaldehyde dehydrogenase: aldA.
- Acetyl phosphate <=> Acetate. Acetyl phosphate + H2O <=> Acetate + Orthophosphate (R00317, EC 3.6.1.7). Catalysed by acylphosphatase: acyP (CFREI_08910).
- Pyruvate <=> Acetyl-CoA. Pyruvate + CoA + NAD+ <=> Acetyl-CoA + CO2 + NADH + H+ (R00209, EC 1.2.1.104). Catalysed by pyruvate dehydrogenase E1 component: aceE (CFREI_09990); dihydrolipoyl dehydrogenase: lpd; pyruvate dehydrogenase E2 component (dihydrolipoyllysine-residue acetyltransferase): aceF (CFREI_09625).
- Pyruvate <=> Acetyl-CoA. Acetyl-CoA + Formate <=> CoA + Pyruvate (R00212, EC 2.3.1.54). Catalysed by formate C-acetyltransferase: pflB2 (CFREI_06525).
- Pyruvate <=> (R)-Lactate. (R)-Lactate + Acceptor <=> Pyruvate + Reduced acceptor (R00297, EC 1.1.99.6). Catalysed by D-lactate dehydrogenase: CFREI_04040.
- Pyruvate <=> (S)-Lactate. (S)-Lactate + NAD+ <=> Pyruvate + NADH + H+ (R00703, EC 1.1.1.27). Catalysed by L-lactate dehydrogenase: ldhA (CFREI_13160).
- Pyruvate <=> L-Cysteine. L-Cysteine + H2O <=> Hydrogen sulfide + Pyruvate + Ammonia (R00782, EC 4.4.1.13). Catalysed by cysteine-S-conjugate beta-lyase: patB.
- L-Cystine <=> Thiocysteine. L-Cystine + H2O <=> Pyruvate + Ammonia + Thiocysteine (R02408, EC 4.4.1.13). Catalysed by cysteine-S-conjugate beta-lyase: patB.
- D-Alanine <=> D-Alanyl-D-alanine. ATP + 2 D-Alanine <=> ADP + Orthophosphate + D-Alanyl-D-alanine (R01150, EC 6.3.2.4). Catalysed by D-alanine-D-alanine ligase: ddl (CFREI_05915).
- Pyruvate <=> Mercaptopyruvate. Mercaptopyruvate + Thioredoxin <=> Hydrogen sulfide + Pyruvate + Thioredoxin disulfide (R03105, EC 2.8.1.2). Catalysed by thiosulfate/3-mercaptopyruvate sulfurtransferase: sseA1 (CFREI_02630), sseA2 (CFREI_06315).
- L-Cysteine + [Enzyme]-cysteine <=> [Enzyme]-S-sulfanylcysteine. [Enzyme]-cysteine + L-Cysteine <=> [Enzyme]-S-sulfanylcysteine + L-Alanine (R07460, EC 2.8.1.7). Catalysed by cysteine desulfurase: iscS (CFREI_05490).
- Taurine <=> Sulfoacetaldehyde. Taurine + 2-Oxoglutarate <=> Sulfoacetaldehyde + L-Glutamate (R01684, EC 2.6.1.55). Catalysed by taurine---2-oxoglutarate transaminase: davT.
- Phosphoenolpyruvate <=> Pyruvate. Nucleoside triphosphate + Pyruvate <=> NDP + Phosphoenolpyruvate (R02320, EC 2.7.1.40). Catalysed by pyruvate kinase: pyk, pykF.
- 2-Oxoglutarate <=> Succinyl-CoA. 2-Oxoglutarate + CoA + NAD+ <=> Succinyl-CoA + CO2 + NADH + H+ (R08549, EC 1.2.1.105). Catalysed by dihydrolipoyl dehydrogenase: lpd; multifunctional 2-oxoglutarate metabolism enzyme: odhA.
- D-Glutamate <=> D-Glutamine. D-Glutamine + H2O <=> D-Glutamate + Ammonia (R01579, EC 3.5.1.2). Catalysed by phosphoribosylformylglycinamidine synthase subunit PurQ / glutaminase: purQ.
- 2-Hydroxy-2,4-pentadienoate <=> 2-Hydroxy-6-oxonona-2,4-diene-1,9-dioate. 2-Hydroxy-2,4-pentadienoate + Succinate <=> 2-Hydroxy-6-oxonona-2,4-diene-1,9-dioate + H2O (R02603, EC 3.7.1.14). Catalysed by 2-hydroxy-6-oxonona-2,4-dienedioate hydrolase: hsaD.
- (S)-3-Hydroxyisobutyrate <=> (S)-Methylmalonate semialdehyde. (S)-3-Hydroxyisobutyrate + NAD+ <=> (S)-Methylmalonate semialdehyde + NADH + H+ (R05066, EC 1.1.1.31). Catalysed by 3-hydroxyisobutyrate dehydrogenase: mmsB (CFREI_05090).
- (S)-Methylmalonate semialdehyde <=> Propanoyl-CoA. (S)-Methylmalonate semialdehyde + CoA + NAD+ <=> Propanoyl-CoA + CO2 + NADH + H+ (R00935, EC 1.2.1.27). Catalysed by malonate-semialdehyde dehydrogenase (acetylating) / methylmalonate-semialdehyde dehydrogenase: mmsA1, mmsA2.
- (S)-Methylmalonate semialdehyde <=> L-3-Aminoisobutanoate. L-3-Aminoisobutanoate + 2-Oxoglutarate <=> (S)-Methylmalonate semialdehyde + L-Glutamate (R04188, EC 2.6.1.22). Catalysed by 4-aminobutyrate aminotransferase / (S)-3-amino-2-methylpropionate transaminase / 5-aminovalerate transaminase: gabT.
- D-Fructose 6-phosphate <=> D-Fructose 1,6-bisphosphate. Diphosphate + D-Fructose 6-phosphate <=> Orthophosphate + D-Fructose 1,6-bisphosphate (R00764, EC 2.7.1.90). Catalysed by ATP-dependent phosphofructokinase / diphosphate-dependent phosphofructokinase: pfkA.
- GTP <=> Guanosine 3'-diphosphate 5'-triphosphate. ATP + GTP <=> AMP + Guanosine 3'-diphosphate 5'-triphosphate (R00429, EC 2.7.6.5). Catalysed by GTP diphosphokinase / guanosine-3',5'-bis(diphosphate) 3'-diphosphatase: relA (CFREI_07650).
- Guanosine 3'-diphosphate 5'-triphosphate <=> Guanosine 3',5'-bis(diphosphate). Guanosine 3'-diphosphate 5'-triphosphate + H2O <=> Guanosine 3',5'-bis(diphosphate) + Orthophosphate (R03409, EC 3.6.1.11, 3.6.1.40). Catalysed by exopolyphosphatase / guanosine-5'-triphosphate,3'-diphosphate pyrophosphatase: gppA1 (CFREI_01225), gppA2 (CFREI_04405).
- Guanosine 3',5'-bis(diphosphate) <=> GDP. Guanosine 3',5'-bis(diphosphate) + H2O <=> GDP + Diphosphate (R00336, EC 3.1.7.2). Catalysed by GTP diphosphokinase / guanosine-3',5'-bis(diphosphate) 3'-diphosphatase: relA.
- GDP <=> GTP. GTP + Pyruvate <=> GDP + Phosphoenolpyruvate (R00430, EC 2.7.1.40). Catalysed by pyruvate kinase: pyk, pykF.
- GTP <=> 3',5'-Cyclic GMP. GTP <=> 3',5'-Cyclic GMP + Diphosphate (R00434, EC 4.6.1.1). Catalysed by adenylate cyclase: cyaB (CFREI_00920).
- Guanine <=> GMP. GMP + Diphosphate <=> Guanine + 5-Phospho-alpha-D-ribose 1-diphosphate (R01229, EC 2.4.2.8). Catalysed by hypoxanthine phosphoribosyltransferase: hpt (CFREI_12185).
- Xanthine <=> Xanthosine 5'-phosphate. Xanthosine 5'-phosphate + Diphosphate <=> Xanthine + 5-Phospho-alpha-D-ribose 1-diphosphate (R02142, EC 2.4.2.8). Catalysed by hypoxanthine phosphoribosyltransferase: hpt.
- Xanthosine <=> Xanthine. Xanthosine + Orthophosphate <=> Xanthine + alpha-D-Ribose 1-phosphate (R02297, EC 2.4.2.1). Catalysed by purine-nucleoside phosphorylase: deoD.
- dGTP <=> dGMP. dGTP + H2O <=> dGMP + Diphosphate (R01855, EC 3.6.1.-). Catalysed by XTP/dITP diphosphohydrolase: CFREI_11160.
- dGTP <=> Deoxyguanosine. dGTP + H2O <=> Deoxyguanosine + Triphosphate (R01856, EC 3.1.5.1). Catalysed by dGTPase: dgt (CFREI_10090).
- Deoxyguanosine <=> Guanine. Deoxyguanosine + Orthophosphate <=> Guanine + 2-Deoxy-D-ribose 1-phosphate (R01969, EC 2.4.2.1). Catalysed by purine-nucleoside phosphorylase: deoD.
- GTP <=> dGTP. GTP + Formate <=> dGTP + CO2 + H2O (R11633, EC 1.1.98.6). Catalysed by ribonucleoside-triphosphate reductase (formate): nrdD (CFREI_09730).
- Dihydrofolate <=> Folate. Dihydrofolate + NAD+ <=> Folate + NADH + H+ (R02235, EC 1.5.1.3). Catalysed by dihydrofolate reductase: folA.
- Folate <=> Tetrahydrofolate. Tetrahydrofolate + 2 NAD+ <=> Folate + 2 NADH + 2 H+ (R00937, EC 1.5.1.3). Catalysed by dihydrofolate reductase: folA.
- Tetrahydrofolate <=> 10-Formyltetrahydrofolate. 10-Formyltetrahydrofolate + H2O <=> Formate + Tetrahydrofolate (R00944, EC 3.5.1.10). Catalysed by formyltetrahydrofolate deformylase: purU (CFREI_01070).
- Folinic acid <=> 5,10-Methenyltetrahydrofolate. ATP + Folinic acid + H+ <=> ADP + Orthophosphate + 5,10-Methenyltetrahydrofolate (R02301, EC 6.3.3.2). Catalysed by 5-formyltetrahydrofolate cyclo-ligase: CFREI_03960.
- Tetrahydrofolate <=> 10-Formyltetrahydrofolate. L-Methionyl-tRNA + 10-Formyltetrahydrofolate <=> Tetrahydrofolate + N-Formylmethionyl-tRNA (R03940, EC 2.1.2.9). Catalysed by methionyl-tRNA formyltransferase: fmt (CFREI_07375).
- Tetrahydrofolate <=> 5,10-Methenyltetrahydrofolate. 5'-Phosphoribosylglycinamide + 5,10-Methenyltetrahydrofolate + H2O <=> 5'-Phosphoribosyl-N-formylglycinamide + Tetrahydrofolate (R04326, EC 2.1.2.2). Catalysed by phosphoribosylglycinamide formyltransferase 1: purN.
- Folate <=> Tetrahydrofolate. Tetrahydrofolate + 2 NADP+ <=> Folate + 2 NADPH + 2 H+ (R00940, EC 1.5.1.3). Catalysed by dihydrofolate reductase: folA.
- Dihydrofolate <=> Folate. Dihydrofolate + NADP+ <=> Folate + NADPH + H+ (R02236, EC 1.5.1.3). Catalysed by dihydrofolate reductase: folA.
- L-Methionine <=> Methanethiol. O-Acetyl-L-homoserine + Methanethiol <=> L-Methionine + Acetate (R00651, EC 2.5.1.49). Catalysed by O-acetylhomoserine (thiol)-lyase: metZ (CFREI_02470).
- Thiosulfate <=> Sulfite. Thiosulfate + Cyanide ion <=> Sulfite + Thiocyanate (R01931, EC 2.8.1.1). Catalysed by thiosulfate/3-mercaptopyruvate sulfurtransferase: sseA1, sseA2.
- Adenylyl sulfate <=> P1,P4-Bis(5'-adenosyl)tetraphosphate. Adenylyl sulfate + ATP <=> Sulfate + P1,P4-Bis(5'-adenosyl)tetraphosphate (R01618, EC 2.7.7.53). Catalysed by ATP adenylyltransferase: CFREI_07760.
- AMP <=> Adenine. AMP + H2O <=> Adenine + D-Ribose 5-phosphate (R00182, EC 3.2.2.4). Catalysed by AMP nucleosidase: amn (CFREI_00205).
- Adenosine <=> Adenine. Adenosine + Orthophosphate <=> Adenine + alpha-D-Ribose 1-phosphate (R01561, EC 2.4.2.1). Catalysed by purine-nucleoside phosphorylase: deoD; purine-nucleoside/S-methyl-5'-thioadenosine phosphorylase / adenosine deaminase: yfiH.
- AMP <=> Adenine. AMP + Diphosphate <=> Adenine + 5-Phospho-alpha-D-ribose 1-diphosphate (R00190, EC 2.4.2.7). Catalysed by adenine phosphoribosyltransferase: apt (CFREI_07655).
- P1,P4-Bis(5'-adenosyl)tetraphosphate <=> ADP. ADP + ATP <=> Orthophosphate + P1,P4-Bis(5'-adenosyl)tetraphosphate (R00126, EC 2.7.7.53). Catalysed by ATP adenylyltransferase: CFREI_07760.
- ATP <=> 3',5'-Cyclic AMP. ATP <=> 3',5'-Cyclic AMP + Diphosphate (R00089, EC 4.6.1.1). Catalysed by adenylate cyclase: cyaB.
- dATP <=> dADP. dATP + Pyruvate <=> dADP + Phosphoenolpyruvate (R01138, EC 2.7.1.40). Catalysed by pyruvate kinase: pyk, pykF.
- dADP <=> dAMP. ATP + dAMP <=> ADP + dADP (R01547, EC 2.7.4.3). Catalysed by adenylate kinase: adk.
- Deoxyadenosine <=> Deoxyinosine. Deoxyadenosine + H2O <=> Deoxyinosine + Ammonia (R02556, EC 3.5.4.4). Catalysed by adenosine deaminase: CFREI_02570.
- Deoxyadenosine <=> Adenine. Deoxyadenosine + Orthophosphate <=> Adenine + 2-Deoxy-D-ribose 1-phosphate (R02557, EC 2.4.2.1). Catalysed by purine-nucleoside phosphorylase: deoD.
- ATP <=> dATP. ATP + Formate <=> dATP + CO2 + H2O (R11634, EC 1.1.98.6). Catalysed by ribonucleoside-triphosphate reductase (formate): nrdD.
- Methanesulfonic acid <=> Sulfite. Methanesulfonic acid + Reduced FMN + Oxygen <=> FMN + Sulfite + H2O + Formaldehyde (R10206, EC 1.14.14.34, 1.14.14.5). Catalysed by FMN reductase: ssuE (CFREI_05730).
- Cob(I)yrinate a,c diamide <=> Adenosyl cobyrinate a,c diamide. Cob(I)yrinate a,c diamide + ATP <=> Adenosyl cobyrinate a,c diamide + Triphosphate (R05220, EC 2.5.1.17). Catalysed by cob(I)alamin adenosyltransferase: CFREI_11425; cob(I)alamin adenosyltransferase: cobO.
- 1-(5'-Phosphoribosyl)-5-amino-4-imidazolecarboxamide <=> 5-Amino-4-imidazolecarboxyamide. 1-(5'-Phosphoribosyl)-5-amino-4-imidazolecarboxamide + Diphosphate <=> 5-Amino-4-imidazolecarboxyamide + 5-Phospho-alpha-D-ribose 1-diphosphate (R04378, EC 2.4.2.7). Catalysed by adenine phosphoribosyltransferase: apt.
- Hypoxanthine <=> Deoxyinosine. Deoxyinosine + Orthophosphate <=> Hypoxanthine + 2-Deoxy-D-ribose 1-phosphate (R02748, EC 2.4.2.1). Catalysed by purine-nucleoside phosphorylase: deoD.
- IMP <=> Hypoxanthine. IMP + Diphosphate <=> Hypoxanthine + 5-Phospho-alpha-D-ribose 1-diphosphate (R01132, EC 2.4.2.8). Catalysed by hypoxanthine phosphoribosyltransferase: hpt.
- Dimethylallyl diphosphate <=> tRNA containing 6-isopentenyladenosine. Dimethylallyl diphosphate + tRNA adenine <=> Diphosphate + tRNA containing 6-isopentenyladenosine (R01122, EC 2.5.1.75). Catalysed by tRNA dimethylallyltransferase: miaA (CFREI_08125).
- 3-Methyl-2-oxobutanoic acid <=> L-Valine. L-Valine + Pyruvate <=> 3-Methyl-2-oxobutanoic acid + L-Alanine (R01215, EC 2.6.1.66). Catalysed by alanine-synthesizing transaminase: alaA.
- 2-Oxobutanoate <=> Propanoyl-CoA. 2-Oxobutanoate + CoA <=> Propanoyl-CoA + Formate (R06987, EC 2.3.1.54). Catalysed by formate C-acetyltransferase: pflB2.
- D-Fructose <=> D-Fructose 6-phosphate. ATP + D-Fructose <=> ADP + D-Fructose 6-phosphate (R00760, EC 2.7.1.4). Catalysed by fructokinase: kdgK (CFREI_11300).
- D-Fructose 1-phosphate <=> Glycerone phosphate. D-Fructose 1-phosphate <=> Glycerone phosphate + D-Glyceraldehyde (R02568, EC 4.1.2.13). Catalysed by fructose-bisphosphate aldolase, class II: fba.
- D-Fructose 1-phosphate <=> D-Fructose 1,6-bisphosphate. ATP + D-Fructose 1-phosphate <=> ADP + D-Fructose 1,6-bisphosphate (R13203, EC 2.7.1.56). Catalysed by 1-phosphofructokinase: lacC1 (CFREI_08055), lacC2 (CFREI_08070).
- D-Mannose <=> D-Mannose 6-phosphate. Protein N(pi)-phospho-L-histidine + D-Mannose <=> Protein histidine + D-Mannose 6-phosphate (R02630, EC 2.7.1.191). Catalysed by mannose PTS system EIIAB component: manX (CFREI_12030); mannose PTS system EIIC component: manY (CFREI_12035); mannose PTS system EIID component: manZ (CFREI_12040).
- D-Fructose <=> D-Fructose 1-phosphate. Protein N(pi)-phospho-L-histidine + D-Fructose <=> Protein histidine + D-Fructose 1-phosphate (R03232, EC 2.7.1.202). Catalysed by fructose PTS system EIIBC or EIIC component: fruA (CFREI_08075).
- alpha-D-Glucose <=> beta-D-Glucose (R01602, EC 5.1.3.3). Catalysed by aldose 1-epimerase: galM.
- beta-D-Glucose <=> beta-D-Glucose 6-phosphate. ATP + beta-D-Glucose <=> ADP + beta-D-Glucose 6-phosphate (R01600, EC 2.7.1.2). Catalysed by glucokinase: bglK, glkA.
- beta-D-Glucose <=> beta-D-Glucose 6-phosphate. Polyphosphate + beta-D-Glucose <=> Polyphosphate + beta-D-Glucose 6-phosphate (R02187, EC 2.7.1.63). Catalysed by polyphosphate glucokinase: ppgK.
- alpha-D-Glucose 6-phosphate <=> alpha-D-Glucose. Protein N(pi)-phospho-L-histidine + D-Glucose <=> Protein histidine + alpha-D-Glucose 6-phosphate (R02738, EC 2.7.1.199). Catalysed by sugar PTS system EIIA component: crr1 (CFREI_03755), crr2 (CFREI_10380); glucose PTS system EIICB or EIICBA component: ptsG2 (CFREI_10385).
- CTP <=> CMP. CTP + H2O <=> CMP + Diphosphate (R00515, EC 3.6.1.-). Catalysed by nucleoside triphosphate pyrophosphatase: yceF (CFREI_02660).
- Cytidine <=> Uridine. Cytidine + H2O <=> Uridine + Ammonia (R01878, EC 3.5.4.5). Catalysed by cytidine deaminase: cdd (CFREI_10325).
- CDP <=> CMP. ATP + CMP <=> ADP + CDP (R00512, EC 2.7.4.25). Catalysed by CMP/dCMP kinase: cmk (CFREI_06350).
- dCTP <=> dUTP. dCTP + H2O <=> dUTP + Ammonia (R02325, EC 3.5.4.13). Catalysed by dCTP deaminase: dcd (CFREI_12810).
- dUDP <=> dUMP. ATP + dUMP <=> ADP + dUDP (R02098, EC 2.7.4.9). Catalysed by dTMP kinase: tmk.
- dUTP <=> UTP. UTP + Formate <=> dUTP + CO2 + H2O (R11635, EC 1.1.98.6). Catalysed by ribonucleoside-triphosphate reductase (formate): nrdD.

This pathway is Metabolic pathways - Corynebacterium freiburgense.
KEGG pathway cfg01100
